One subsystem of ModelinRefCondition_mgdg183_6_9_12_c (bgoli/cbmpy-dev), a genome-scale metabolic model of an organism or community that the file does not name: 10 reactions.
The model file names no subsystems; reactions are grouped by the subsystem or pathway that their identifiers have in BiGG, VMH, KEGG or MetaCyc, so a group may be only a fragment of its pathway.

1. homoserine kinase, EC 2.7.1.39
   ATP + L-Homoserine -> ADP + H+ + O-Phospho-L-homoserine  (cytosol)

2. threonine synthase, EC 4.2.3.1
   H2O + O-Phospho-L-homoserine -> Phosphate + L-Threonine  (cytosol)

3. succinyl-diaminopimelate desuccinylase, EC 3.5.1.18
   H2O + N-Succinyl-LL-2,6-diaminoheptanedioate -> LL-2,6-Diaminoheptanedioate + Succinate  (cytosol)

4. diaminopimelate epimerase, EC 5.1.1.7
   LL-2,6-Diaminoheptanedioate <-> meso-2,6-Diaminoheptanedioate  (cytosol)

5. diaminopimelate decarboxylase, EC 4.1.1.20
   H+ + meso-2,6-Diaminoheptanedioate -> CO2 + L-Lysine  (cytosol)

6. lysine decarboxylase, EC 4.1.1.18
   H+ + L-Lysine -> CO2 + 1,5-Diaminopentane  (cytosol)

7. succinyldiaminopimelate transaminase, EC 2.6.1.17
   2-Oxoglutarate + N-Succinyl-LL-2,6-diaminoheptanedioate <-> L-Glutamate + N-Succinyl-2-L-amino-6-oxoheptanedioate  (cytosol)

8. dihydrodipicolinate synthase
   Pyruvate + L-Aspartate 4-semialdehyde -> H+ + 2 H2O + 2,3-Dihydrodipicolinate  (cytosol)

9. dihydrodipicolinate reductase (NADPH), EC 1.3.1.26
   H+ + NADPH + 2,3-Dihydrodipicolinate -> NADP+ + 2,3,4,5-Tetrahydrodipicolinate  (cytosol)

10. tetrahydrodipicolinate succinylase, EC 2.3.1.117
   H2O + 2,3,4,5-Tetrahydrodipicolinate + Succinyl-CoA -> CoA + N-Succinyl-2-L-amino-6-oxoheptanedioate  (cytosol)

Subsystem: Threonine and Lysine Metabolism